One subsystem of EMBL GEMs Bacillus thermoamylovorans 1A1, a genome-scale metabolic model of Bacillus thermoamylovorans 1A1: 7 reactions and 9 genes.
The model file names no subsystems; reactions are grouped by the subsystem or pathway that their identifiers have in BiGG, VMH, KEGG or MetaCyc, so a group may be only a fragment of its pathway.

- H2O + 2-Methylprop-2-enoyl-CoA -> (S)-3-Hydroxyisobutyryl-CoA in the cytosol. 3-hydroxyacyl-CoA dehydratase (3-hydroxyisobutyryl-CoA) (mitochondria) (EC 4.2.1.17), no gene assigned.
- H2O + Trans-2-Methylbut-2-enoyl-CoA <-> (S)-3-Hydroxy-2-methylbutyryl-CoA in the cytosol. 2 Methylprop 2 enoyl CoA  2 Methylbut 2 enoyl CoA (EC 4.2.1.17), encoded by WP_034771601.1 or WP_034773409.1.
- NAD+ + (S)-3-Hydroxy-2-methylbutyryl-CoA <-> H+ + NADH + 2-Methyl-3-acetoacetyl-CoA in the cytosol. 3 hydroxyacyl CoA dehydrogenase  2 Methylacetoacetyl CoA (EC 1.1.1.35), encoded by WP_051989136.1.
- CoA + 2-Methyl-3-acetoacetyl-CoA -> Acetyl-CoA + Propanoyl-CoA in the cytosol. 2-Methylacetyl-CoA thiolase (EC 2.3.1.9), encoded by WP_034771822.1 or WP_034772189.1.
- 4-Methyl-2-oxopentanoate + CoA + NAD+ -> CO2 + NADH + Isovaleryl-CoA in the cytosol. 2-oxoisovalerate dehydrogenase (acylating; 4-methyl-2-oxopentaoate) (EC 1.2.1.25), encoded by WP_034770893.1 and WP_034770896.1 and WP_034770897.1 and WP_034770899.1.
- 3-Methyl-2-oxobutanoate + CoA + NAD+ -> CO2 + NADH + Isobutyryl-CoA in the cytosol. 2-oxoisovalerate dehydrogenase (acylating; 3-methyl-2-oxobutanoate) (EC 1.2.1.25), encoded by WP_034770893.1 and WP_034770896.1 and WP_034770897.1 and WP_034770899.1.
- (S)-3-Methyl-2-oxopentanoate + CoA + NAD+ -> CO2 + NADH + 2-Methylbutanoyl-CoA in the cytosol. 2-oxoisovalerate dehydrogenase (acylating; 3-methyl-2-oxopentanoate) (EC 1.2.1.25), encoded by WP_034770893.1 and WP_034770896.1 and WP_034770897.1 and WP_034770899.1.

Subsystem: Valine, leucine and isoleucine degradation